# De Novo Triacylglycerol Biosynthesis TG(14:0/14:0/16:0) (SMP0072655, PW073671)

Organism: Bos taurus
Category: Metabolite Pathway / Metabolic
Propagated by homology from SMP0016194

## Description
A triglyceride (TG, triacylglycerol, TAG, or triacylglyceride) is an ester derived from glycerol and three fatty acids. Triglycerides are the main constituents of body fat in humans and other animals, as well as vegetable fat. They are also present in the blood to enable the bidirectional transference of adipose fat and blood glucose from the liver, and are a major component of human skin oils (Wikipedia). De novo biosynthesis of triglycerides is also known as the phosphatidic acid pathway, and it is mainly associated with the liver and adipose tissue. All membrane-localized enzymes are coloured dark green in the image. First, dihydroxyacetone phosphate (or glycerone phosphate) from glycolysis is used by the cytosolic enzyme glycerol-3-phosphate dehydrogenase [NAD(+)] to synthesize sn-glycerol 3-phosphate. Second, the mitochondrial outer membrane enzyme glycerol-3-phosphate acyltransferase esterifies an acyl-group to the sn-1 position of sn-glycerol 3-phosphate to form 1-acyl-sn-glycerol 3-phosphate (lysophosphatidic acid or LPA). The next three steps are localized to the endoplasmic reticulum membrane. The enzyme 1-acyl-sn-glycerol-3-phosphate acyltransferase converts LPA into phosphatidic acid (1,2-diacyl-sn-glycerol 3-phosphate) by esterifying an acyl-group to the sn-2 position of the glycerol backbone. Next, magnesium-dependent phosphatidate phosphatase catalyzes the conversion of phosphatidic acid into diacylglycerol. Last, the enzyme diacylglycerol O-acyltransferase synthesizes triacylglycerol from diacylglycerol and a fatty acyl-CoA.

## Steps
1. NADH + Dihydroxyacetone phosphate + Hydrogen Ion => NAD + Glycerol 3-phosphate; enzyme: Glycerol-3-phosphate dehydrogenase [NAD(+)], cytoplasmic (GPD1)
2. Tetradecanoyl-CoA + Glycerol 3-phosphate => Coenzyme A + LPA(14:0/0:0); enzyme: Dihydroxyacetone phosphate acyltransferase (GNPAT)
3. Transport: LPA(14:0/0:0) [Mitochondrial Outer Membrane] => LPA(14:0/0:0) [Endoplasmic Reticulum Membrane]
4. LPA(14:0/0:0) + Tetradecanoyl-CoA => Coenzyme A + PA(14:0/14:0); enzyme: 1-acyl-sn-glycerol-3-phosphate acyltransferase alpha (AGPAT1)
5. PA(14:0/14:0) + Water => DG(14:0/14:0/0:0) + Phosphate; enzyme: Lipin 1 (LPIN1)
6. DG(14:0/14:0/0:0) + Palmityl-CoA => Coenzyme A + TG(14:0/14:0/16:0); enzyme: Diacylglycerol O-acyltransferase 1 (DGAT1)

## Linked pathways
Glycolysis via Dihydroxyacetone phosphate

## Proteins
Glycerol-3-phosphate dehydrogenase [NAD(+)], cytoplasmic (GPD1, Q5EA88); Dihydroxyacetone phosphate acyltransferase (GNPAT, A4IF87); Lipin 1 (LPIN1, E1BPE8); Diacylglycerol O-acyltransferase 1 (DGAT1, Q8MK44); 1-acyl-sn-glycerol-3-phosphate acyltransferase alpha (AGPAT1, Q95JH2)

## Metabolites
Coenzyme A; DG(14:0/14:0/0:0); Dihydroxyacetone phosphate; Glycerol 3-phosphate; Hydrogen Ion; LPA(14:0/0:0); NAD; NADH; PA(14:0/14:0); Palmityl-CoA; Phosphate; TG(14:0/14:0/16:0); Tetradecanoyl-CoA; Water

## References
PMID 8944226, PMID 16305752, PMID 11860120, PMID 19393038, PMID 11827942, PMID 12077321